AGORA2 Staphylococcus aureus M1064: Biotin metabolism
Organism: Staphylococcus aureus M1064
5 reactions and 6 genes.

1. 8-amino-7-oxononanoate synthase (AOXSr), EC 2.3.1.47
   L-alanine + H+ + Pimeloyl-CoA ⇌ 8-Amino-7-oxononanoate + CO2 + CoA  (cytosol)

2. adenosylmethionine-8-amino-7-oxononanoate transaminase (AMAOTr), EC 2.6.1.62
   8-Amino-7-oxononanoate + S-Adenosyl-L-methionine ⇌ S-Adenosyl-4-methylthio-2-oxobutanoate + 7,8-Diaminononanoate  (cytosol)
   Genes: 1158465.3.270.peg

3. dethiobiotin synthase (DBTS), EC 6.3.3.3
   ATP + CO2 + 7,8-Diaminononanoate → ADP + Dethiobiotin + 3 H+ + phosphate  (cytosol)
   Genes: 1158465.3.271.peg

4. Biotin synthase (BTS4), EC 2.8.1.6
   S-Adenosyl-L-methionine + Dethiobiotin + Sulfur → Biotin + 5-Deoxyadenosine + H+ + L-methionine  (cytosol)
   Genes: 1158465.3.269.peg

5. biotin-carboxyl-carrier-protein:carbon-dioxide ligase (ADP-forming) (BTNCLi)
   Holocarboxylase (biotin covalent bound to Lys residue of apoC) + ATP + Bicarbonate → ADP + Carboxybiotin-carboxyl-carrier protein + H+ + phosphate  (cytosol)
   Genes: unknown gene and U5K_RS14895 and U5K_RS14200 and U5K_RS14900